SRR9222289.asm1 (Gibbons-Lab/2021_microbiome_course_data): Pyrimidine metabolism
Organism: an organism or community that the file does not name
20 reactions and 6 genes.
The model file names no subsystems; reactions are grouped by the subsystem or pathway that their identifiers have in BiGG, VMH, KEGG or MetaCyc, so a group may be only a fragment of its pathway.

reaction | equation | compartment | EC | gene rule | PMID
DATCY: DATP:cytidine 5'-phosphotransferase | Cytidine + DATP => CMP + DADP + H+ | cytosol | 2.7.1.48 | k141_137_38 | -
DATUP: DATP:uridine 5'-phosphotransferase | DATP + Uridine => DADP + H+ + UMP | cytosol | 2.7.1.48 | k141_137_38 | -
DCMPDA: DCMP deaminase | DCMP + H2O + H+ => DUMP + Ammonium | cytosol | 3.5.4.12 | k141_87_46 | -
DGTCY: DGTP:cytidine 5'-phosphotransferase | Cytidine + DGTP => CMP + DGDP + H+ | cytosol | 2.7.1.48 | k141_137_38 | -
DGTUP: DGTP:uridine 5'-phosphotransferase | DGTP + Uridine => DGDP + H+ + UMP | cytosol | 2.7.1.48 | k141_137_38 | -
DHPD: Dihydropyrimidinase | 5,6-dihydrouracil + H2O => N-Carbamoyl-beta-alanine + H+ | cytosol | 3.5.2.2 | k141_163_18 | -
BUPN: Beta-ureidopropionase | N-Carbamoyl-beta-alanine + H2O + 2 H+ => Beta-Alanine + CO2 + Ammonium | cytosol | 3.5.1.6 | k141_92_29 | -
DTTGY: DTTP:cytidine 5'-phosphotransferase | Cytidine + DTTP => CMP + DTDP + H+ | cytosol | 2.7.1.48 | k141_137_38 | -
DTTUP: DTTP:uridine 5'-phosphotransferase | DTTP + Uridine => DTDP + H+ + UMP | cytosol | 2.7.1.48 | k141_137_38 | -
RNTR3_2 | CTP + Reduced FMN => DCTP + FMN C17H19N4O9P + H2O | cytosol | - | k141_173_21 | -
DCTCP: DCTP:cytidine 5'-phosphotransferase | Cytidine + DCTP => CMP + DCDP + H+ | cytosol | 2.7.1.48 | k141_137_38 | -
DCTUP: DCTP:uridine 5'-phosphotransferase | DCTP + Uridine => DCDP + H+ + UMP | cytosol | 2.7.1.48 | k141_137_38 | -
RNTR4_2 | Reduced FMN + UTP => DUTP + FMN C17H19N4O9P + H2O | cytosol | - | k141_173_21 | -
DUTCP: DUTP:cytidine 5'-phosphotransferase | Cytidine + DUTP <=> CMP + DUDP + H+ | cytosol | 2.7.1.48 | k141_137_38 | -
DUTUP: DUTP:uridine 5'-phosphotransferase | DUTP + Uridine => DUDP + H+ + UMP | cytosol | 2.7.1.48 | k141_137_38 | -
UTCY: UTP:cytidine 5'-phosphotransferase | Cytidine + UTP => CMP + H+ + UDP | cytosol | 2.7.1.48 | k141_137_38 | -
UTUP: UTP:uridine 5'-phosphotransferase | Uridine + UTP => H+ + UDP + UMP | cytosol | 2.7.1.48 | k141_137_38 | -
ITCY: ITP:cytidine 5'-phosphotransferase | Cytidine + ITP => CMP + H+ + IDP | cytosol | 2.7.1.48 | k141_137_38 | -
PYK5: Pyruvate kinase(5) | H+ + IDP + Phosphoenolpyruvate => ITP + Pyruvate | cytosol | 2.7.1.40 | k141_137_121 | -
URIK3: Uridine kinase (ITP:Uridine) | ITP + Uridine => H+ + IDP + UMP | cytosol | 2.7.1.48 | k141_137_38 | -

Genes: k141_92_29, k141_137_38, k141_87_46, k141_163_18, k141_137_121, k141_173_21